# Cyanoamino acid metabolism - Salmonella enterica subsp. enterica serovar Cubana
KEGG pathway seec00460
Organism: Salmonella enterica subsp. enterica serovar Cubana (Prokaryotes > Bacteria > Enterobacteria > Salmonella)
Genes are placed on KEGG's reference pathway by orthology. The organism may not use every step.
Class: Metabolism > Metabolism of other amino acids

Reactions
- L-Aspartate => L-Asparagine. ATP + L-Aspartate + Ammonia <=> AMP + Diphosphate + L-Asparagine (R00483, EC 6.3.1.1). Catalysed by aspartate--ammonia ligase: CFSAN002050_02270.
- L-Asparagine => L-Aspartate. L-Asparagine + H2O <=> L-Aspartate + Ammonia (R00485, EC 3.5.1.1). Catalysed by L-asparaginase: CFSAN002050_24945, ansB (CFSAN002050_21885), ansA (CFSAN002050_12870); L-asparaginase / beta-aspartyl-peptidase: CFSAN002050_10820.
- 3-Cyano-L-alanine => gamma-Glutamyl-beta-cyanoalanine. 3-Cyano-L-alanine + L-Glutamate <=> gamma-Glutamyl-beta-cyanoalanine + H2O (R03970, EC 2.3.2.2). Catalysed by gamma-glutamyltranspeptidase / glutathione hydrolase: ggt (CFSAN002050_24710).
- 3-Aminopropiononitrile => gamma-Glutamyl-beta-aminopropiononitrile. 3-Aminopropiononitrile + L-Glutamate <=> gamma-Glutamyl-beta-aminopropiononitrile + H2O (R03971, EC 2.3.2.2). Catalysed by gamma-glutamyltranspeptidase / glutathione hydrolase: ggt.
- Dhurrin => (S)-4-Hydroxymandelonitrile. Dhurrin + H2O <=> (S)-4-Hydroxymandelonitrile + beta-D-Glucose (R10035, EC 3.2.1.21). Catalysed by beta-glucosidase: CFSAN002050_17830.
- Glycine <=> L-Serine. 5,10-Methylenetetrahydrofolate + Glycine + H2O <=> Tetrahydrofolate + L-Serine (R00945, EC 2.1.2.1). Catalysed by glycine hydroxymethyltransferase: glyA (CFSAN002050_19725).
- Prunasin => Mandelonitrile. Prunasin + H2O <=> Mandelonitrile + D-Glucose (R02558, EC 3.2.1.21). Catalysed by beta-glucosidase: CFSAN002050_17830.
- Amygdalin => Prunasin. Prunasin + D-Glucose <=> Amygdalin + H2O (R02985, EC 3.2.1.21). Catalysed by beta-glucosidase: CFSAN002050_17830.
- Lotaustralin => (2R)-2-Hydroxy-2-methylbutanenitrile. Lotaustralin + H2O <=> (2R)-2-Hydroxy-2-methylbutanenitrile + beta-D-Glucose (R10039, EC 3.2.1.21). Catalysed by beta-glucosidase: CFSAN002050_17830.
- Linamarin => Acetone cyanohydrin. Linamarin + H2O <=> Acetone cyanohydrin + beta-D-Glucose (R10040, EC 3.2.1.21). Catalysed by beta-glucosidase: CFSAN002050_17830.
